One subsystem of Lactobacillus panis DSM 6035 (Tjmoutinho/Lactobacillus), a genome-scale metabolic model of Limosilactobacillus panis DSM 6035: 7 reactions and 4 genes.
The model file names no subsystems; reactions are grouped by the subsystem or pathway that their identifiers have in BiGG, VMH, KEGG or MetaCyc, so a group may be only a fragment of its pathway.

1. N6-Acetyl-LL-2,6-diaminoheptanedioate amidohydrolase, EC 3.5.1.47
   H2O + N-acetyl-LL-2,6-diaminopimelate ⇌ Acetate + LL-2,6-Diaminopimelate  (cytosol)
   Genes: 1423782_._3_._peg_._1133

2. LL-2,6-Diaminoheptanedioate 2-epimerase, EC 5.1.1.7
   LL-2,6-Diaminopimelate ⇌ meso-2,6-Diaminopimelate  (cytosol)
   Genes: 1423782_._3_._peg_._1129

3. meso-2,6-diaminoheptanedioate carboxy-lyase (L-lysine-forming), EC 4.1.1.20
   H+ + meso-2,6-Diaminopimelate ⇌ CO2 + L-Lysine  (cytosol)
   Genes: 1423782_._3_._peg_._1131

4. UDP-N-acetylmuramoyl-L-alanyl-D-glutamate:(L)-meso-2,6-diaminoheptanedioate gamma-ligase (ADP-forming), EC 6.3.2.13
   ATP + meso-2,6-Diaminopimelate + UDP-N-acetylmuramoyl-L-alanyl-D-glutamate → ADP + Phosphate + H+ + UDP-N-acetylmuramoyl-L-alanyl-D-gamma-glutamyl-meso-2-6-diaminopimelate  (cytosol)

5. UDP-N-acetylmuramoyl-L-alanyl-D-glutamyl-meso-2,6-diaminoheptanedioate:D-alanyl-D-alanine ligase(ADP-forming), EC 6.3.2.10, 6.3.2.15
   ATP + Ala-Ala + UDP-N-acetylmuramoyl-L-alanyl-D-gamma-glutamyl-meso-2-6-diaminopimelate → ADP + Phosphate + H+ + UDP-N-acetylmuramoyl-L-alanyl-D-glutamyl-6-carboxy-L-lysyl-D-alanyl- D-alanine  (cytosol)

6. rxn03012, EC 3.5.99.-
   L-2-Amino-6-oxopimelate → H2O + H+ + tetrahydrodipicolinate  (cytosol)

7. Acetyl-CoA:L-2,3,4,5-tetrahydrodipicolinate N2-acetyltransferase, EC 2.3.1.89
   H2O + Acetyl-CoA + tetrahydrodipicolinate ⇌ CoA + L-2-Acetamido-6-oxopimelate  (cytosol)
   Genes: 1423782_._3_._peg_._1132

Subsystem: Lysine biosynthesis